Achromobacter xylosoxidans GCA_001275875.1 (cristalzucsd/Achromobacter_xylosoxidans), a genome-scale metabolic model of Achromobacter xylosoxidans: subsystems with one or two reactions
The model file names no subsystems; reactions are grouped by the subsystem or pathway that their identifiers have in BiGG, VMH, KEGG or MetaCyc, so a group may be only a fragment of its pathway.

Butanoate metabolism
1. HCO3 equilibration reaction, EC 4.2.1.1
   H2O + CO2 ⇌ H+ + Bicarbonate  (cytoplasm)
   Genes: G_KOQ42356__46__1 or G_KOQ40750__46__1

Nucleotides and nucleic acids
1. Uricase, EC 1.7.3.3
   O2 + 2 H2O + Urate → Hydrogen peroxide + CO2 + Allantoin  (cytoplasm)
   Genes: G_KOQ43644__46__1

Glycine, serine and threonine metabolism
1. Betaine-aldehyde dehydrogenase, EC 1.2.1.8
   Nicotinamide adenine dinucleotide + H2O + Betaine aldehyde → 2 H+ + Glycine betaine + Nicotinamide adenine dinucleotide - reduced  (cytoplasm)
   Genes: G_KOQ38007__46__1

Alternate Carbon and Nitrogen source, Amines and Polyamines Metabolism
1. Betaine-aldehyde dehydrogenase, EC 1.2.1.8
   Nicotinamide adenine dinucleotide phosphate + H2O + Betaine aldehyde → 2 H+ + Glycine betaine + Nicotinamide adenine dinucleotide phosphate - reduced  (cytoplasm)
   Genes: G_KOQ38007__46__1

Sulfite metabolism
1. Cyanide sulfurtransferase, EC 2.8.1.1
   Hydrogen cyanide + Thiosulfate → Thiocyanate + H+ + Sulfite  (cytoplasm)
   Genes: G_KOQ40067__46__1 or G_KOQ38177__46__1

ROS Detoxification
1. Superoxide dismutase, EC 1.15.1.1
   2 H+ + 2 Superoxide anion → O2 + Hydrogen peroxide  (cytoplasm)
   Genes: G_KOQ41756__46__1 or G_KOQ41756__46__1 or G_KOQ38803__46__1 or G_KOQ43755__46__1
2. Catalase, EC 1.11.1.21, 1.11.1.6
   2 Hydrogen peroxide → O2 + 2 H2O  (cytoplasm)
   Genes: G_KOQ46421__46__1 or G_KOQ46421__46__1

Other Amino Acid Metabolism
1. Choline dehydrogenase, EC 1.1.1.1
   Nicotinamide adenine dinucleotide + Choline → H+ + Betaine aldehyde + Nicotinamide adenine dinucleotide - reduced  (cytoplasm)
   Genes: G_KOQ39394__46__1 or G_KOQ42750__46__1 or G_KOQ37857__46__1

Alternate Carbon
1. Trans-aconitate methyltransferase, EC 2.1.1.144
   S-Adenosyl-L-methionine + Trans-Aconitate → S-Adenosyl-L-homocysteine + E-3-carboxy-2-pentenedioate 6-methyl ester  (cytoplasm)
   Genes: G_KOQ45322__46__1
2. Aconitate isomerase (spontaneous), EC 5.3.3.7
   Trans-Aconitate ⇌ Cis-Aconitate  (cytoplasm)
   Genes: none (spontaneous)

Biomass and maintenance functions
1. ATP maintenance requirement, EC 3.6.1.5, 3.6.3.34, 3.6.3.20, 3.6.3.53, 3.6.3.8, 3.6.3.32, 3.6.4.12, 3.6.3.48, 3.6.3.40, 3.6.3.9, 3.6.3.23, 3.6.3.22, 3.6.3.54, 3.6.3.1, 3.6.1.8, 3.6.3.29, 3.6.3.17, 3.6.3.50, 3.6.3.39, 3.6.3.19, 3.6.3.4, 3.6.3.35, 3.6.3.16, 3.6.4.4, 3.6.3.37, 3.6.4.8, 3.6.3.31, 3.6.3.6, 3.6.4.5, 3.6.3.52, 3.6.3.2, 3.6.3.14, 3.6.3.51, 3.6.3.25, 3.6.3.38, 3.6.3.33, 3.6.3.43, 3.6.4.10, 3.6.4.13, 3.6.3.3, 3.6.3.10, 3.6.3.24, 3.6.3.44, 3.6.3.15, 3.6.3.5, 3.6.1.3, 3.6.1.15, 3.6.4.2, 3.6.4.3, 3.6.3.42, 3.6.3.11, 3.6.3.28, 3.6.3.30, 3.6.4.1, 3.6.4.11, 3.6.3.47, 3.6.4.6, 3.6.3.36, 3.6.3.21, 3.6.3.12, 3.6.3.18, 3.6.3.26, 3.6.3.27, 3.6.3.7, 3.6.4.9, 3.6.4.7, 3.6.3.46, 3.6.3.41, 3.6.3.49
   ATP + H2O → H+ + ADP + Phosphate  (cytoplasm)
2. Nucleoside-triphosphatase (ATP), EC 3.6.1.5, 3.6.3.34, 3.6.3.20, 3.6.3.53, 3.6.3.8, 3.6.3.32, 3.6.4.12, 3.6.3.48, 3.6.3.40, 3.6.3.9, 3.6.3.23, 3.6.3.22, 3.6.3.54, 3.6.3.1, 3.6.1.8, 3.6.3.29, 3.6.3.17, 3.6.3.50, 3.6.3.39, 3.6.3.19, 3.6.3.4, 3.6.3.35, 3.6.3.16, 3.6.4.4, 3.6.3.37, 3.6.4.8, 3.6.3.31, 3.6.3.6, 3.6.4.5, 3.6.3.52, 3.6.3.2, 3.6.3.14, 3.6.3.51, 3.6.3.25, 3.6.3.38, 3.6.3.33, 3.6.3.43, 3.6.4.10, 3.6.4.13, 3.6.3.3, 3.6.3.10, 3.6.3.24, 3.6.3.44, 3.6.3.15, 3.6.3.5, 3.6.1.3, 3.6.1.15, 3.6.4.2, 3.6.4.3, 3.6.3.42, 3.6.3.11, 3.6.3.28, 3.6.3.30, 3.6.4.1, 3.6.4.11, 3.6.3.47, 3.6.4.6, 3.6.3.36, 3.6.3.21, 3.6.3.12, 3.6.3.18, 3.6.3.26, 3.6.3.27, 3.6.3.7, 3.6.4.9, 3.6.4.7, 3.6.3.46, 3.6.3.41, 3.6.3.49
   ATP + H2O → H+ + ADP + Phosphate  (cytoplasm)
   Genes: G_KOQ45066__46__1 or G_KOQ41939__46__1

Selenoamino acid metabolism
1. Selenophosphate synthase, EC 2.7.9.3
   ATP + H2O + Selenide → Phosphate + AMP + Selenophosphate  (cytoplasm)
   Genes: G_KOQ43946__46__1

Cofactor and Prosthetic Group Metabolism
1. Hydrogen peroxide reductase (thioredoxin), EC 1.11.1.15, 1.11.1.16
   Hydrogen peroxide + Reduced thioredoxin → Oxidized thioredoxin + 2 H2O  (cytoplasm)
   Genes: (G_KOQ45664__46__1 and G_KOQ45663__46__1) or G_KOQ43518__46__1 or G_KOQ36746__46__1 or G_KOQ37677__46__1 or G_KOQ43106__46__1 or G_KOQ36355__46__1

Iron uptake and metabolism
1. Flavodoxin reductase (NADPH)
   2 Flavodoxin semi oxidized + Nicotinamide adenine dinucleotide phosphate - reduced → 2 Flavodoxin reduced + H+ + Nicotinamide adenine dinucleotide phosphate  (cytoplasm)
   Genes: G_KOQ38145__46__1

Benzoate degradation
1. 3-oxoadipyl-CoA thiolase, EC 2.3.1.16, 2.3.1.174
   3-Oxoadipyl-CoA + Coenzyme A → Acetyl-CoA + Succinyl-CoA  (cytoplasm)
   Genes: G_KOQ44476__46__1 or G_KOQ38882__46__1 or G_KOQ38161__46__1 or G_KOQ36940__46__1 or G_KOQ41174__46__1 or G_KOQ41169__46__1 or G_KOQ41198__46__1 or G_KOQ41194__46__1 or G_KOQ42203__46__1 or G_KOQ40395__46__1

Glutathione metabolism
1. Glutathione peridoxase, EC 1.11.1.9
   2 Reduced glutathione + Hydrogen peroxide → 2 H2O + Oxidized glutathione  (cytoplasm)
   Genes: G_KOQ36746__46__1

Terpenoid backbone biosynthesis
1. Hydroxymethylglutaryl-CoA lyase, EC 4.1.3.4
   Hydroxymethylglutaryl CoA → Acetyl-CoA + Acetoacetate  (cytoplasm)
   Genes: G_KOQ45416__46__1

Riboflavin metabolism
1. Acid phosphatase (FMN), EC 3.1.3.102, 3.1.3.2
   H2O + FMN → Phosphate + Riboflavin  (cytoplasm)
   Genes: G_KOQ40261__46__1